Primary bile acid biosynthesis in Alistipes sp. cv1 (metagenomic species pangenome msp_0324)
Subsystem of Gut microbiome atlas model msp_0324, a genome-scale metabolic model of Alistipes sp. cv1 (metagenomic species pangenome msp_0324). It holds 8 reactions.
The model file names no subsystems; reactions are grouped by the subsystem or pathway that their identifiers have in BiGG, VMH, KEGG or MetaCyc, so a group may be only a fragment of its pathway.

reaction | equation | compartment | EC | gene rule | PMID
rxn02015: Taurocholate amidohydrolase | H2O + Taurocholate ⇌ Taurine + Cholate | cytosol | 3.5.1.24 | - | -
rxn02796: chenodeoxycholoyltaurine amidohydrolase | H2O + Taurochenodeoxycholate ⇌ Taurine + Chenodiol | cytosol | 3.5.1.24, 3.5.1.74 | - | -
rxn02795: Glycochenodeoxycholate amidohydrolase | H2O + Glycochenodeoxycholate ⇌ Glycine + Chenodiol | cytosol | 3.5.1.24 | - | -
rxn04068: Glycocholate amidohydrolase | H2O + Glycocholate ⇌ Glycine + Cholate | cytosol | 3.5.1.24 | - | -
rxn03292: 3alpha,7alpha-Dihydroxy-5beta-cholestane:NAD+ oxidoreductase | NADH + H+ + 7alpha-Hydroxy-5beta-cholestan-3-one → NAD + 5beta-Cholestane-3alpha,7alpha-diol | cytosol | 1.1.1.50, 1.1.1.53 | - | -
rxn03293: 3alpha,7alpha-Dihydroxy-5beta-cholestane:NADP+ oxidoreductase | NADPH + H+ + 7alpha-Hydroxy-5beta-cholestan-3-one → NADP + 5beta-Cholestane-3alpha,7alpha-diol | cytosol | 1.1.1.50, 1.1.1.53 | - | -
rxn03295: 3alpha,7alpha,12alpha-Trihydroxy-5beta-cholestane:NAD+ | NADH + H+ + 7alpha,12alpha-Dihydroxy-5beta-cholestan-3-one → NAD + 3alpha,7alpha,12alpha-Trihydroxycoprostane | cytosol | 1.1.1.50, 1.1.1.53 | - | -
rxn03296: 3alpha,7alpha,12alpha-Trihydroxy-5beta-cholestane:NADP+ | NADPH + H+ + 7alpha,12alpha-Dihydroxy-5beta-cholestan-3-one → NADP + 3alpha,7alpha,12alpha-Trihydroxycoprostane | cytosol | 1.1.1.50, 1.1.1.53 | - | -